Protein export - Photorhabdus laumondii subsp. laumondii DSPV002N
KEGG pathway plum03060
Organism: Photorhabdus laumondii subsp. laumondii DSPV002N (Prokaryotes > Bacteria > Enterobacteria > Photorhabdus)
The steps and any description are KEGG's general ones. This genome's genes are matched to them by orthology.
Only part of this genome's gene assignments is listed here.
Class: Genetic Information Processing > Folding, sorting and degradation

[Genes]
ffs (A4R40_19165): signal recognition particle 4.5S RNA [K01983]
secA (A4R40_18100): preprotein translocase subunit SecA [K03070; EC 7.4.2.8]
A4R40_24055: protein-export chaperone SecB [K03071]
secD (A4R40_19400): preprotein translocase subunit SecD [K03072]
secE (A4R40_02120): preprotein translocase subunit SecE [K03073]
A4R40_22445: preprotein translocase subunit SecG [K03075]
secY (A4R40_23375): preprotein translocase subunit SecY [K03076]
A4R40_16660: S26 family signal peptidase [K03100; EC 3.4.21.89]
lspA (A4R40_02940): signal peptidase II [K03101; EC 3.4.23.36]
A4R40_06225: signal recognition particle protein [K03106; EC 3.6.5.4]
A4R40_20370: signal recognition particle-docking protein FtsY [K03110]
yajC (A4R40_19405): preprotein translocase subunit YajC [K03210]
A4R40_24375: membrane protein insertase YidC [K03217]
